One subsystem of 1206730.4 (emmamglass/ProbioticsAndWomensHealth), a genome-scale metabolic model of Nocardia higoensis NBRC 100133: 9 reactions and 22 genes.
The model file names no subsystems; reactions are grouped by the subsystem or pathway that their identifiers have in BiGG, VMH, KEGG or MetaCyc, so a group may be only a fragment of its pathway.
Gene identifiers with a prefix, such as ncy:NOCYR_2961, appear to be sequence matches in KEGG and can belong to other species.

reaction | equation | compartment | EC | gene rule | PMID
4-epimerase | UDP-glucose ⇌ UDP-galactose | cytosol | 5.1.3.2 | ncy:NOCYR_2961 or nfa:NFA_37800 or kfl:Kfla_2495 or mgk:FSB76_29105 or nfr:ERS450000_04709 or mea:Mex_1p5070 or sth:STH1370 or src:M271_02920 or mtu:Rv0806c or sphr:BSY17_2332 or hsn:DV733_15610 or led:BBK82_37960 or ncy:NOCYR_3089 | -
UDP-D-galactopyranose furanomutase | UDP-galactose ⇌ UDP-D-galacto-1,4-furanose | cytosol | 5.4.99.9 | nfa:NFA_1760 | -
ATP:D-galactose 1-phosphotransferase | Galactose + ATP ⇌ D-Galactose 1-phosphate + ADP + H+ | cytosol | 2.7.1.6 | nfa:NFA_45050 | -
Sucrose Alpha-Glucohydrolase | Sucrose + H2O ⇌ D-Fructose + ALPHA-D-GLUCOSE | cytosol | 3.2.1.10, 3.2.1.20, 3.2.1.26 | nfa:NFA_13150 or dco:SAMEA4475696_1400 or sna:Snas_3307 | -
ATP:D-tagatose-6-phosphate 1-phosphotransferase | D-Tagatose 6-phosphate + ATP ⇌ ADP + H+ + D-Tagatose 1,6-biphosphate | cytosol | 2.7.1.11, 2.7.1.144, 2.7.1.56 | nfa:NFA_42410 or nbr:O3I_018015 or nfr:ERS450000_04634 | -
D-Tagatose 1,6-Bisphosphate D-Glyceraldehyde-3-Phosphate-Lyase (Glycerone-Phosphate-Forming) | D-Tagatose 1,6-biphosphate ⇌ Glycerone-phosphate + Glyceraldehyde3-phosphate | cytosol | 4.1.2.40 | sus:Acid_1436 | -
CTP:D-Tagatose 6-phosphate 1-phosphotransferase | CTP + D-Tagatose 6-phosphate ⇌ H+ + CDP + D-Tagatose 1,6-biphosphate | cytosol | 2.7.1.11 | nbr:O3I_018015 | -
ITP:D-Tagatose 6-phosphate 1-phosphotransferase | ITP + D-Tagatose 6-phosphate ⇌ H+ + IDP + D-Tagatose 1,6-biphosphate | cytosol | 2.7.1.11 | nbr:O3I_018015 | -
UTP:D-Tagatose 6-phosphate 1-phosphotransferase | UTP + D-Tagatose 6-phosphate ⇌ UDP + H+ + D-Tagatose 1,6-biphosphate | cytosol | 2.7.1.11 | nbr:O3I_018015 | -

Genes: ncy:NOCYR_2961, nfa:NFA_37800, kfl:Kfla_2495, mgk:FSB76_29105, nfr:ERS450000_04709, mea:Mex_1p5070, sth:STH1370, src:M271_02920, mtu:Rv0806c, sphr:BSY17_2332, hsn:DV733_15610, led:BBK82_37960, ncy:NOCYR_3089, sus:Acid_1436, nfa:NFA_45050, nfa:NFA_13150, dco:SAMEA4475696_1400, sna:Snas_3307, nfa:NFA_42410, nbr:O3I_018015, nfr:ERS450000_04634, nfa:NFA_1760

Subsystem: Galactose metabolism